Phospholipid Biosynthesis CL(16:0/16:0/16:1(9Z)/16:0) (SMP0121591, PW122899)

Organism: Pseudomonas aeruginosa
Category: Metabolite Pathway / Metabolic
Propagated by homology from SMP0001280

Reactions:
1. Dihydroxyacetone phosphate + Hydrogen Ion + NADPH => NADP + Glycerol 3-phosphate; enzyme: glycerol-3-phosphate dehydrogenase (aerobic); EC 1.1.1.94
2. acyl-[acp] + Glycerol 3-phosphate => a holo-[acyl-carrier protein] + LPA(16:0/0:0); enzyme: Glycerol-3-phosphate acyltransferase (plsB); EC 2.3.1.15
3. LPA(16:0/0:0) + acyl-[acp] => a holo-[acyl-carrier protein] + PA(16:0/16:0); EC 2.3.1.51
4. Cytidine triphosphate + Hydrogen Ion + PA(16:0/16:0) => Pyrophosphate + CDP-DG(16:0/16:0)
5. L-Serine + CDP-DG(16:0/16:0) => Cytidine monophosphate + Hydrogen Ion + PS(16:0/16:0)
6. Hydrogen Ion + PS(16:0/16:0) => PE(16:0/16:0) + Carbon dioxide; enzyme: Phosphatidylserine decarboxylase proenzyme (psd)
7. Palmityl-CoA + LPA(16:0/0:0) => Coenzyme A + PA(16:0/16:0)
8. Palmityl-CoA + Glycerol 3-phosphate => Coenzyme A + LPA(16:0/0:0); enzyme: Glycerol-3-phosphate acyltransferase (plsB)
9. CDP-DG(16:1(9Z)/16:0) + Glycerol 3-phosphate => Cytidine monophosphate + PGP(16:1(9Z)/16:0) + Hydrogen Ion
10. PGP(16:1(9Z)/16:0) + Water => PG(16:1(9Z)/16:0) + Phosphate; enzyme: phosphatidylglycerophosphatase; EC 3.1.3.27
11. PG(16:0/16:0) + PG(16:1(9Z)/16:0) => Glycerol + CL(16:0/16:0/16:1(9Z)/16:0); enzyme: cardiolipin synthase (clsA); EC 2.7.8.-
12. PE(16:0/16:0) + PG(16:1(9Z)/16:0) => Ethanolamine + CL(16:0/16:0/16:1(9Z)/16:0)

Linked pathways:
Glycolysis and Pyruvate Dehydrogenase (SMP0000807) via Dihydroxyacetone phosphate

Proteins:
Cardiolipin synthase A (clsA, B7V5T6); acyl-[acp]; Phosphatidylserine decarboxylase proenzyme (psd, A6VD70); Glycerol-3-phosphate acyltransferase (plsB, B7V2U0)

Metabolites:
CDP-DG(16:0/16:0); CDP-DG(16:1(9Z)/16:0); CL(16:0/16:0/16:1(9Z)/16:0); Carbon dioxide; Coenzyme A; Cytidine monophosphate; Cytidine triphosphate; Dihydroxyacetone phosphate; Ethanolamine; Glycerol; Glycerol 3-phosphate; Hydrogen Ion; L-Serine; LPA(16:0/0:0); NADP; NADPH; PA(16:0/16:0); PE(16:0/16:0); PG(16:0/16:0); PG(16:1(9Z)/16:0); PGP(16:1(9Z)/16:0); PS(16:0/16:0); Palmityl-CoA; Phosphate; Pyrophosphate; Water; a holo-[acyl-carrier protein]

Description:
Phospholipids are membrane components in P. aeruginosa. All phospholipids contain sn-glycerol-3-phosphate esterified with fatty acids at the sn-1 and sn-2 positions. The reaction starts from a glycerone phosphate (dihydroxyacetone phosphate) produced in glycolysis. The glycerone phosphate is transformed into an sn-glycerol 3-phosphate (glycerol 3 phosphate) by NADPH-driven glycerol-3-phosphate dehydrogenase. sn-Glycerol 3-phosphate is transformed to a 1-acyl-sn-glycerol 3-phosphate (lysophosphatidic acid). This can be achieved by an sn-glycerol-3-phosphate acyltransferase that interacts either with a long-chain acyl-CoA or with an acyl-[acp]. The 1-acyl-sn-glycerol 3-phosphate is transformed into a 1,2-diacyl-sn-glycerol 3-phosphate (phosphatidic acid) through a 1-acylglycerol-3-phosphate O-acyltransferase. This compound is then converted into a CPD-diacylglycerol through a CTP phosphatidate cytididyltransferase. CPD-diacylglycerol can be transformed either into an L-1-phosphatidylserine or an L-1-phosphatidylglycerol-phosphate through a phosphatidylserine synthase or a phosphatidylglycerophosphate synthase, respectively. The L-1-phosphatidylserine transforms into L-1-phosphatidylethanolamine through a phosphatidylserine decarboxylase. On the other hand, L-1-phosphatidylglycerol-phosphate gets transformed into an L-1-phosphatidyl-glycerol through a phosphatidylglycerophosphatase. These 2 products combine to produce a cardiolipin and an ethanolamine. The L-1 phosphatidyl-glycerol can also interact with cardiolipin synthase resulting in a glycerol and a cardiolipin.

References:
PMID 17038190, PMID 28767643, PMID 8654980, PMID 10984043, PMID 19047519